AGORA2 Lactobacillus fermentum CECT 5716: Others
Organism: Lactobacillus fermentum CECT 5716
4 reactions and 7 genes.
Reactions are grouped by the subsystem they have in other AGORA2 strains.

1. Malonate decarboxylase (MALDC), EC 4.1.1.89
   Malonate + proton -> Acetate + Carbon dioxide  (cytoplasm)
   Genes: unknown genes and LC40_RS05610 and unknown gene
   MetaNetX MNXR8903

2. Trimetaphosphate hydrolase (TMPH)
   Water + Trimetaphosphate <-> proton + triphosphate(5-)  (cytoplasm)
   Genes: FA028_RS00205 [WP_004563338.1]

3. triphosphoribosyl-dephospho-CoA synthase (TPRDPCOAS)
   ATP + Dephospho-CoA + proton <-> Adenine + 2-(5-triphosphoribosyl)-3-dephospho-CoA  (cytoplasm)
   Genes: LC40_RS00250 or upp [WP_003682736.1] or FA028_RS05875 [WP_012391310.1] or LC40_RS02465

4. Peptide-methionine thioredoxin-disulfide S-oxidoreductase (TRDOXOX)
   Water + Peptide-L-methionine + Oxidized thioredoxin <-> Peptide-L-methionine (R)-S-oxide + Reduced thioredoxin  (cytoplasm)
   Genes: LC40_RS05285
   MetaNetX MNXR85179